Butanoate metabolism - Amycolatopsis sp. CA-230715
KEGG pathway amyz00650
Organism: Amycolatopsis sp. CA-230715 (Prokaryotes > Bacteria > Actinomycetota > Amycolatopsis)
The steps and any description are KEGG's general ones. This genome's genes are matched to them by orthology.
Only part of this genome's gene assignments is listed here.
Class: Metabolism > Carbohydrate metabolism

## GABA (gamma-Aminobutyrate) shunt (module M00027, complete in this genome)
Step 1: L-Glutamate => 4-Aminobutanoate. L-Glutamate <=> 4-Aminobutanoate + CO2 (R00261, EC 4.1.1.15). Catalysed by glutamate decarboxylase: gadA (HUW46_04780).
Step 2: 4-Aminobutanoate <=> Succinate semialdehyde. 4-Aminobutanoate + 2-Oxoglutarate <=> Succinate semialdehyde + L-Glutamate (R01648, EC 2.6.1.19). Catalysed by 4-aminobutyrate aminotransferase: davT_1 (HUW46_00719), davT_2 (HUW46_05800); 4-aminobutyrate aminotransferase / (S)-3-amino-2-methylpropionate transaminase / 5-aminovalerate transaminase: gabT_1 (HUW46_02493), gabT_2 (HUW46_07347).
Step 3: Succinate semialdehyde => Succinate. Succinate semialdehyde + NAD+ + H2O <=> Succinate + NADH + H+ (R00713, EC 1.2.1.16). Catalysed by succinate-semialdehyde dehydrogenase / glutarate-semialdehyde dehydrogenase: gabD2 (HUW46_00903), gabD1_1 (HUW46_01893), sad (HUW46_05801), gabD1_2 (HUW46_08433), gabD_2 (HUW46_09506). Alternatively: Succinate semialdehyde + NADP+ + H2O <=> Succinate + NADPH + H+ (R00714, EC 1.2.1.16, 1.2.1.79). Catalysed by succinate-semialdehyde dehydrogenase / glutarate-semialdehyde dehydrogenase: gabD2, gabD1_1, sad, gabD1_2, gabD_2.

## Ketone body biosynthesis, acetyl-CoA => acetoacetate/3-hydroxybutyrate/acetone (module M00088, partly present)
Step 1: Acetyl-CoA <=> Acetoacetyl-CoA. 2 Acetyl-CoA <=> CoA + Acetoacetyl-CoA (R00238, EC 2.3.1.9). Catalysed by acetyl-CoA C-acetyltransferase: HUW46_00298, fadI (HUW46_04028), fadA_10 (HUW46_05539), fadA_11 (HUW46_05789), HUW46_06161, fadA5_3 (HUW46_08289).
Step 2: Acetoacetyl-CoA + Acetyl-CoA => (S)-3-Hydroxy-3-methylglutaryl-CoA. Reaction R01978.
Step 3: (S)-3-Hydroxy-3-methylglutaryl-CoA => Acetoacetate + Acetyl-CoA. (S)-3-Hydroxy-3-methylglutaryl-CoA <=> Acetyl-CoA + Acetoacetate (R01360, EC 4.1.3.4). Catalysed by hydroxymethylglutaryl-CoA lyase: yngG_1 (HUW46_02720), yngG_2 (HUW46_09497).
Step 4: Acetoacetate <=> (R)-3-Hydroxybutanoate. (R)-3-Hydroxybutanoate + NAD+ <=> Acetoacetate + NADH + H+ (R01361, EC 1.1.1.30). Catalysed by 3-hydroxybutyrate dehydrogenase: gdh_1 (HUW46_03185).
Step 5: From the product of step 3: Acetoacetate => Acetone. Acetoacetate <=> Acetone + CO2 (R01366, EC 4.1.1.4). Catalysed by acetoacetate decarboxylase: adc (HUW46_00644).

## Further reactions
Acetoacetate => Acetoacetyl-CoA. ATP + Acetoacetate + CoA <=> AMP + Diphosphate + Acetoacetyl-CoA (R01357, EC 6.2.1.16). Catalysed by acetoacetyl-CoA synthetase: acsA_2 (HUW46_03501).
Propan-2-ol <=> Acetone. Propan-2-ol + NAD+ <=> Acetone + NADH + H+ (R10703, EC 1.1.1.-). Catalysed by alcohol dehydrogenase: adh (HUW46_01400); NAD+-dependent secondary alcohol dehydrogenase Adh1: adhT_2 (HUW46_08589).
Succinate <=> Fumarate. Quinone + Succinate <=> Hydroquinone + Fumarate (R02164, EC 1.3.5.1). Catalysed by succinate dehydrogenase flavoprotein subunit: sdhA_1 (HUW46_01032), sdhA_2 (HUW46_02854); succinate dehydrogenase cytochrome b subunit: sdhC (HUW46_02852).
(R)-Malate <=> Pyruvate. (R)-Malate + NAD+ <=> Pyruvate + CO2 + NADH + H+ (R00215, EC 1.1.1.83). Catalysed by tartrate dehydrogenase/decarboxylase / D-malate dehydrogenase: dmlA_1 (HUW46_05802), dmlA_2 (HUW46_08192).
Pyruvate => (S)-2-Acetolactate. (S)-2-Acetolactate + CO2 <=> 2 Pyruvate (R00226, EC 2.2.1.6). Catalysed by acetolactate synthase I/II/III large subunit: ilvB (HUW46_00275), ilvB1_1 (HUW46_01425), ilvI (HUW46_04690), ilvX (HUW46_05795), ilvB1_2 (HUW46_05820), budB (HUW46_07272); acetolactate synthase I/III small subunit: ilvH (HUW46_01424).
(R)-Acetoin <=> (R,R)-Butane-2,3-diol. (R,R)-Butane-2,3-diol + NAD+ <=> (R)-Acetoin + NADH + H+ (R02946, EC 1.1.1.4). Catalysed by meso-butanediol dehydrogenase / (S,S)-butanediol dehydrogenase / diacetyl reductase: budC_1 (HUW46_01254).
Diacetyl => (R)-Acetoin. (R)-Acetoin + NAD+ <=> Diacetyl + NADH + H+ (R02855, EC 1.1.1.303). Catalysed by meso-butanediol dehydrogenase / (S,S)-butanediol dehydrogenase / diacetyl reductase: budC_1.
Diacetyl => (S)-Acetoin. Diacetyl + NADH + H+ <=> (S)-Acetoin + NAD+ (R09078, EC 1.1.1.304). Catalysed by meso-butanediol dehydrogenase / (S,S)-butanediol dehydrogenase / diacetyl reductase: budC_1.
(S)-Acetoin <=> (S,S)-Butane-2,3-diol. (S,S)-Butane-2,3-diol + NAD+ <=> (S)-Acetoin + NADH + H+ (R03707, EC 1.1.1.76). Catalysed by meso-butanediol dehydrogenase / (S,S)-butanediol dehydrogenase / diacetyl reductase: budC_1.
Pyruvate => Acetyl-CoA. 2 Reduced ferredoxin + Acetyl-CoA + CO2 + 2 H+ <=> 2 Oxidized ferredoxin + Pyruvate + CoA (R01196, EC 1.2.7.1, 1.2.7.11). Catalysed by pyruvate ferredoxin oxidoreductase alpha subunit: porA (HUW46_01358); pyruvate ferredoxin oxidoreductase beta subunit: porB (HUW46_01357); 2-oxoglutarate/2-oxoacid ferredoxin oxidoreductase subunit alpha: korA (HUW46_03230); 2-oxoglutarate/2-oxoacid ferredoxin oxidoreductase subunit beta: korB (HUW46_03231); 2-oxoisovalerate/pyruvate ferredoxin oxidoreductase gamma subunit: porC (HUW46_01359).
Butanal => Butanoyl-CoA. Butanal + CoA + NAD+ <=> Butanoyl-CoA + NADH + H+ (R01172, EC 1.2.1.10). Catalysed by acetaldehyde dehydrogenase: mhpF (HUW46_07261).
Butanoyl-CoA => Crotonoyl-CoA. Butanoyl-CoA + FAD <=> FADH2 + Crotonoyl-CoA (R01175, EC 1.3.8.1). Catalysed by butyryl-CoA dehydrogenase: pigA_1 (HUW46_05893), mmgC_9 (HUW46_05900).
Crotonoyl-CoA <=> (S)-3-Hydroxybutanoyl-CoA. (S)-3-Hydroxybutanoyl-CoA <=> Crotonoyl-CoA + H2O (R03026, EC 4.2.1.17). Catalysed by enoyl-CoA hydratase: HUW46_06643; 3-hydroxyacyl-CoA dehydrogenase / enoyl-CoA hydratase / 3-hydroxybutyryl-CoA epimerase: fadJ_3 (HUW46_05790).
(S)-3-Hydroxybutanoyl-CoA <=> Acetoacetyl-CoA. (S)-3-Hydroxybutanoyl-CoA + NAD+ <=> Acetoacetyl-CoA + NADH + H+ (R01975, EC 1.1.1.35). Catalysed by 3-hydroxyacyl-CoA dehydrogenase / enoyl-CoA hydratase / 3-hydroxybutyryl-CoA epimerase: fadJ_3.
(S)-3-Hydroxybutanoyl-CoA <=> Acetoacetyl-CoA. (S)-3-Hydroxybutanoyl-CoA + NADP+ <=> Acetoacetyl-CoA + NADPH + H+ (R01976, EC 1.1.1.157). Catalysed by 3-hydroxybutyryl-CoA dehydrogenase: mmgB_1 (HUW46_01764), fadB2_1 (HUW46_01930), fadB2_2 (HUW46_04308), fadJ_4 (HUW46_06007), mmgB_2 (HUW46_07680), fadJ_5 (HUW46_07965), mmgB_4 (HUW46_08315).
(S)-3-Hydroxybutanoyl-CoA <=> (R)-3-Hydroxybutanoyl-CoA (R03276, EC 5.1.2.3). Catalysed by 3-hydroxyacyl-CoA dehydrogenase / enoyl-CoA hydratase / 3-hydroxybutyryl-CoA epimerase: fadJ_3.
Crotonoyl-CoA => Butanoyl-CoA. Butanoyl-CoA + NADP+ <=> Crotonoyl-CoA + NADPH + H+ (R09738, EC 1.3.1.86). Catalysed by crotonyl-CoA reductase: ccr_3 (HUW46_05277), ccr_4 (HUW46_06157).
Maleic acid <=> Fumarate (R01087, EC 5.2.1.1). Catalysed by maleate isomerase: maiA_1 (HUW46_01835), maiA_3 (HUW46_05807), maiA_4 (HUW46_06649).
2-Hydroxyglutarate <=> 2-Hydroxyglutaryl-CoA. Acetyl-CoA + 2-Hydroxyglutarate <=> Acetate + 2-Hydroxyglutaryl-CoA (R04000, EC 2.8.3.12). Catalysed by glutaconate CoA-transferase, subunit A: catI (HUW46_01649); glutaconate CoA-transferase, subunit B: catJ (HUW46_01648).
meso-2,3-Butanediol <=> (R)-Acetoin. meso-2,3-Butanediol + NAD+ <=> (R)-Acetoin + NADH + H+ (R10505, EC 1.1.1.-). Catalysed by meso-butanediol dehydrogenase / (S,S)-butanediol dehydrogenase / diacetyl reductase: budC_1.

## Modules complete in this genome
GABA (gamma-Aminobutyrate) shunt (M00027)
